One subsystem of Mergem of CHO translated to metanetx (mergem v1.1.0) (natJimenez/eukaryo_methods), a genome-scale metabolic model of an organism or community that the file does not name: 7 reactions and 818 genes (part 2 of 4).

(continued) or gp_EGW__ZERO____TWO____TWO____ZERO____FIVE______FOUR____SIX______ONE__ or gp_EGW__ZERO____SEVEN____ZERO____ONE____THREE______FOUR____SIX______ONE__ or gp_EGV__NINE____ONE____NINE____SEVEN____FIVE______FOUR____SIX______ONE__ or gp_EGW__ONE____FOUR____ZERO____EIGHT____ONE______FOUR____SIX______ONE__ or gp_EGV__NINE____FIVE____THREE____ONE____SEVEN______FOUR____SIX______ONE__ or gp_EGW__ZERO____EIGHT____ZERO____FOUR____THREE______FOUR____SIX______ONE__ or gp_EGW__ONE____THREE____SEVEN____SIX____TWO______FOUR____SIX______ONE__ or gp_EGW__ONE____TWO____TWO____ONE____ONE______FOUR____SIX______ONE__ or gp_EGW__ZERO____ONE____FIVE____ZERO____TWO______FOUR____SIX______ONE__ or gp_EGV__NINE____SEVEN____ONE____FIVE____FIVE______FOUR____SIX______ONE__ or gp_EGW__ONE____ZERO____EIGHT____SIX____SIX______FOUR____SIX______ONE__ or gp_EGW__ZERO____ZERO____TWO____TWO____ZERO______FOUR____SIX______ONE__ or gp_EGW__ZERO____NINE____FOUR____THREE____SIX______FOUR____SIX______ONE__ or gp_EGW__ZERO____FIVE____FOUR____TWO____FOUR______FOUR____SIX______ONE__ or gp_EGW__ZERO____ONE____FOUR____NINE____FOUR______FOUR____SIX______ONE__ or gp_EGW__ONE____TWO____SEVEN____EIGHT____ONE______FOUR____SIX______ONE__ or gp_EGV__NINE____SEVEN____EIGHT____EIGHT____THREE______FOUR____SIX______ONE__ or gp_EGW__ZERO____EIGHT____SEVEN____FOUR____NINE______FOUR____SIX______ONE__ or gp_EGV__NINE____EIGHT____THREE____SIX____TWO______FOUR____SIX______ONE__ or gp_EGV__NINE____TWO____SIX____NINE____SIX______FOUR____SIX______ONE__ or gp_EGW__ZERO____FOUR____NINE____NINE____SEVEN______FOUR____SIX______ONE__ or gp_EGV__NINE____SIX____SIX____FIVE____ZERO______FOUR____SIX______ONE__ or gp_EGV__NINE____SIX____THREE____THREE____ZERO______FOUR____SIX______ONE__ or gp_EGW__ZERO____EIGHT____FIVE____TWO____TWO______FOUR____SIX______ONE__ or gp_EGW__ONE____TWO____SEVEN____TWO____THREE______FOUR____SIX______ONE__ or gp_EGW__ZERO____FIVE____SEVEN____ZERO____SEVEN______FOUR____SIX______ONE__ or gp_EGW__ZERO____ZERO____TWO____NINE____SEVEN______FOUR____SIX______ONE__ or gp_EGV__NINE____FIVE____ZERO____ONE____FIVE______FOUR____SIX______ONE__ or gp_EGW__ZERO____NINE____SEVEN____FIVE____SEVEN______FOUR____SIX______ONE__ or gp_EGW__ZERO____SIX____NINE____FOUR____ZERO______FOUR____SIX______ONE__ or gp_EGV__NINE____FOUR____EIGHT____FIVE____EIGHT______FOUR____SIX______ONE__ or gp_EGW__ONE____TWO____THREE____EIGHT____FOUR______FOUR____SIX______ONE__ or gp_EGW__ONE____TWO____ZERO____FIVE____FIVE______FOUR____SIX______ONE__ or gp_EGW__ZERO____SEVEN____SIX____FOUR____FIVE______FOUR____SIX______ONE__ or gp_EGW__ZERO____ZERO____NINE____FOUR____FIVE______FOUR____SIX______ONE__ or gp_EGW__ZERO____SEVEN____ONE____FOUR____THREE______FOUR____SIX______ONE__ or gp_EGW__ZERO____FIVE____SEVEN____TWO____SEVEN______FOUR____SIX______ONE__ or gp_EGW__ONE____ZERO____TWO____THREE____FIVE______FOUR____SIX______ONE__ or gp_EGW__ZERO____SEVEN____ONE____ZERO____ZERO______FOUR____SIX______ONE__ or gp_EGV__NINE____ONE____EIGHT____THREE____SIX______FOUR____SIX______ONE__ or gp_EGW__ONE____TWO____TWO____SIX____SEVEN______FOUR____SIX______ONE__ or gp_EGW__ZERO____ONE____FOUR____THREE____FOUR______FOUR____SIX______ONE__ or gp_EGV__NINE____FIVE____ZERO____EIGHT____THREE______FOUR____SIX______ONE__ or gp_EGW__ZERO____SEVEN____FIVE____SIX____ONE______FOUR____SIX______ONE__ or gp_EGW__ONE____ZERO____THREE____NINE____NINE______FOUR____SIX______ONE__ or gp_EGW__ZERO____SEVEN____SIX____FIVE____SEVEN______FOUR____SIX______ONE__ or gp_EGV__NINE____SIX____TWO____EIGHT____EIGHT______FOUR____SIX______ONE__ or gp_EGW__ZERO____ONE____NINE____EIGHT____FOUR______FOUR____SIX______ONE__ or gp_EGV__NINE____NINE____THREE____FOUR____EIGHT______FOUR____SIX______ONE__ or gp_EGV__NINE____ONE____SEVEN____SEVEN____THREE______FOUR____SIX______ONE__ or gp_EGW__ZERO____TWO____SIX____EIGHT____ZERO______FOUR____SIX______ONE__ or gp_EGV__NINE____EIGHT____ONE____SIX____THREE______FOUR____SIX______ONE__ or gp_EGW__ZERO____NINE____TWO____SEVEN____ZERO______FOUR____SIX______ONE__ or gp_EGV__NINE____FIVE____ONE____SIX____TWO______FOUR____SIX______ONE__ or gp_EGW__ONE____FOUR____THREE____FOUR____FIVE______FOUR____SIX______ONE__ or gp_EGW__ONE____FOUR____EIGHT____ONE____ONE______FOUR____SIX______ONE__ or gp_EGW__ONE____TWO____THREE____EIGHT____TWO______FOUR____SIX______ONE__ or gp_EGV__NINE____TWO____EIGHT____NINE____TWO______FOUR____SIX______ONE__ or gp_EGW__ZERO____SIX____FIVE____NINE____SIX______FOUR____SIX______ONE__ or gp_EGV__NINE____FIVE____FIVE____NINE____THREE______FOUR____SIX______ONE__ or gp_EGV__NINE____SIX____NINE____FOUR____FOUR______FOUR____SIX______ONE__ or gp_EGV__NINE____NINE____EIGHT____SIX____TWO______FOUR____SIX______ONE__ or gp_EGW__ONE____ONE____EIGHT____TWO____ONE______FOUR____SIX______ONE__ or gp_EGW__ZERO____ONE____SEVEN____SIX____FIVE______FOUR____SIX______ONE__ or gp_EGV__NINE____FIVE____SIX____TWO____SEVEN______FOUR____SIX______ONE__ or gp_EGV__NINE____EIGHT____SIX____SIX____ONE______FOUR____SIX______ONE__ or gp_EGW__ZERO____EIGHT____EIGHT____EIGHT____SEVEN______FOUR____SIX______ONE__ or gp_EGW__ZERO____FIVE____EIGHT____EIGHT____ONE______FOUR____SIX______ONE__ or gp_EGV__NINE____EIGHT____ZERO____ONE____FIVE______FOUR____SIX______ONE__ or gp_EGW__ZERO____EIGHT____SIX____FOUR____ONE______FOUR____SIX______ONE__ or gp_EGV__NINE____SIX____NINE____FOUR____FIVE______FOUR____SIX______ONE__ or gp_EGW__ZERO____FOUR____FIVE____ZERO____EIGHT______FOUR____SIX______ONE__ or gp_EGW__ZERO____FOUR____ONE____SIX____NINE______FOUR____SIX______ONE__ or gp_EGW__ZERO____SEVEN____ONE____FIVE____FIVE______FOUR____SIX______ONE__ or gp_EGW__ONE____ONE____ZERO____EIGHT____THREE______FOUR____SIX______ONE__ or gp_EGW__ONE____ONE____FIVE____SEVEN____FIVE______FOUR____SIX______ONE__ or gp_EGV__NINE____FIVE____ONE____ZERO____FIVE______FOUR____SIX______ONE__ or gp_EGV__NINE____SIX____FIVE____EIGHT____FOUR______FOUR____SIX______ONE__ or gp_EGW__ONE____ONE____TWO____FIVE____FOUR______FOUR____SIX______ONE__ or gp_EGW__ZERO____FOUR____TWO____ONE____FOUR______FOUR____SIX______ONE__ or gp_EGW__ZERO____THREE____FIVE____TWO____NINE______FOUR____SIX______ONE__ or gp_EGW__ONE____ZERO____SEVEN____THREE____EIGHT______FOUR____SIX______ONE__ or gp_EGW__ZERO____EIGHT____TWO____SEVEN____SIX______FOUR____SIX______ONE__ or gp_EGW__ZERO____FIVE____EIGHT____SEVEN____NINE______FOUR____SIX______ONE__ or gp_EGV__NINE____SEVEN____EIGHT____SIX____ONE______FOUR____SIX______ONE__ or gp_EGV__NINE____EIGHT____THREE____NINE____EIGHT______FOUR____SIX______ONE__ or gp_EGV__NINE____EIGHT____THREE____THREE____NINE______FOUR____SIX______ONE__ or gp_EGW__ZERO____ZERO____THREE____THREE____NINE______FOUR____SIX______ONE__ or gp_EGW__ONE____ZERO____FOUR____ZERO____FIVE______FOUR____SIX______ONE__ or gp_EGW__ONE____FIVE____THREE____ZERO____FIVE______FOUR____SIX______ONE__ or gp_EGW__ZERO____FIVE____SIX____ONE____NINE______FOUR____SIX______ONE__ or gp_EGW__ZERO____TWO____NINE____ZERO____THREE______FOUR____SIX______ONE__ or gp_EGW__ZERO____FOUR____ONE____THREE____NINE______FOUR____SIX______ONE__ or gp_EGV__NINE____NINE____ZERO____FOUR____ONE______FOUR____SIX______ONE__ or gp_EGW__ONE____FIVE____TWO____NINE____SIX______FOUR____SIX______ONE__ or gp_EGW__ZERO____SEVEN____ONE____EIGHT____FOUR______FOUR____SIX______ONE__ or gp_EGV__NINE____FIVE____TWO____SEVEN____SEVEN______FOUR____SIX______ONE__ or gp_EGW__ZERO____EIGHT____FOUR____THREE____FIVE______FOUR____SIX______ONE__ or gp_EGW__ZERO____FIVE____EIGHT____ZERO____TWO______FOUR____SIX______ONE__ or gp_EGV__NINE____NINE____NINE____ONE____SIX______FOUR____SIX______ONE__ or gp_EGW__ZERO____SEVEN____TWO____FIVE____FIVE______FOUR____SIX______ONE__ or gp_EGW__ONE____FOUR____ZERO____SIX____TWO______FOUR____SIX______ONE__ or gp_EGW__ONE____ONE____FIVE____ZERO____SIX______FOUR____SIX______ONE__ or gp_EGW__ZERO____FIVE____SIX____NINE____ONE______FOUR____SIX______ONE__ or gp_EGW__ONE____FOUR____ONE____SEVEN____ONE______FOUR____SIX______ONE__ or gp_EGW__ZERO____EIGHT____NINE____SEVEN____ONE______FOUR____SIX______ONE__ or gp_EGV__NINE____EIGHT____SEVEN____ZERO____FIVE______FOUR____SIX______ONE__ or gp_EGW__ONE____ONE____TWO____ZERO____ZERO______FOUR____SIX______ONE__ or gp_EGW__ZERO____FOUR____SIX____THREE____ZERO______FOUR____SIX______ONE__ or gp_EGW__ONE____FOUR____FOUR____ONE____ZERO______FOUR____SIX______ONE__ or gp_EGW__ONE____FOUR____ZERO____ONE____SEVEN______FOUR____SIX______ONE__ or gp_EGV__NINE____FIVE____FIVE____SIX____FOUR______FOUR____SIX______ONE__ or gp_EGW__ZERO____ZERO____SIX____SEVEN____SEVEN______FOUR____SIX______ONE__ or gp_EGV__NINE____TWO____NINE____EIGHT____TWO______FOUR____SIX______ONE__ or gp_EGW__ZERO____NINE____FOUR____SIX____FIVE______FOUR____SIX______ONE__ or gp_EGW__ONE____ZERO____EIGHT____SIX____NINE______FOUR____SIX______ONE__ or gp_EGW__ZERO____ZERO____ONE____FOUR____SIX______FOUR____SIX______ONE__ or gp_EGW__ZERO____EIGHT____FIVE____THREE____SEVEN______FOUR____SIX______ONE__ or gp_EGW__ONE____FOUR____FIVE____FOUR____FOUR______FOUR____SIX______ONE__ or gp_EGW__ZERO____ZERO____FIVE____SIX____FIVE______FOUR____SIX______ONE__ or gp_EGW__ZERO____NINE____TWO____TWO____NINE______FOUR____SIX______ONE__ or gp_EGW__ONE____ZERO____ZERO____ONE____EIGHT______FOUR____SIX______ONE__ or gp_EGV__NINE____ONE____TWO____FIVE____EIGHT______FOUR____SIX______ONE__ or gp_EGV__NINE____SEVEN____THREE____NINE____THREE______FOUR____SIX______ONE__ or gp_EGW__ZERO____SEVEN____FIVE____NINE____EIGHT______FOUR____SIX______ONE__ or gp_EGW__ZERO____ZERO____ONE____FOUR____ZERO______FOUR____SIX______ONE__ or gp_EGV__NINE____ONE____FOUR____SEVEN____SIX______FOUR____SIX______ONE__ or gp_EGW__ZERO____FOUR____TWO____SEVEN____EIGHT______FOUR____SIX______ONE__ or gp_EGW__ZERO____SEVEN____FIVE____FIVE____ZERO______FOUR____SIX______ONE__ or gp_EGW__ZERO____SEVEN____SEVEN____THREE____ONE______FOUR____SIX______ONE__ or gp_EGW__ZERO____SIX____SIX____ONE____FOUR______FOUR____SIX______ONE__ or gp_EGW__ZERO____SIX____SEVEN____NINE____ZERO______FOUR____SIX______ONE__ or gp_EGW__ZERO____NINE____ZERO____ONE____SEVEN______FOUR____SIX______ONE__ or gp_EGW__ZERO____EIGHT____FOUR____NINE____SEVEN______FOUR____SIX______ONE__ or gp_EGW__ZERO____ZERO____TWO____THREE____ONE______FOUR____SIX______ONE__ or gp_EGV__NINE____FIVE____SIX____SIX____NINE______FOUR____SIX______ONE__ or gp_EGV__NINE____FOUR____SEVEN____NINE____ONE______FOUR____SIX______ONE__ or gp_EGW__ZERO____TWO____FIVE____FOUR____THREE______FOUR____SIX______ONE__ or gp_EGW__ZERO____TWO____NINE____ZERO____FIVE______FOUR____SIX______ONE__ or gp_EGW__ZERO____THREE____THREE____SEVEN____TWO______FOUR____SIX______ONE__ or gp_EGW__ZERO____ZERO____SIX____SEVEN____SIX______FOUR____SIX______ONE__ or gp_EGW__ZERO____EIGHT____EIGHT____THREE____SIX______FOUR____SIX______ONE__ or gp_EGV__NINE____SIX____TWO____FOUR____SEVEN______FOUR____SIX______ONE__ or gp_EGV__NINE____THREE____EIGHT____SEVEN____SEVEN______FOUR____SIX______ONE__ or gp_EGW__ZERO____NINE____EIGHT____EIGHT____THREE______FOUR____SIX______ONE__ or gp_EGW__ONE____ZERO____SIX____ONE____NINE______FOUR____SIX______ONE__ or gp_EGW__ONE____THREE____ONE____ZERO____SIX______FOUR____SIX______ONE__ or gp_EGW__ONE____ONE____SIX____TWO____ONE______FOUR____SIX______ONE__ or gp_EGV__NINE____EIGHT____NINE____SEVEN____FIVE______FOUR____SIX______ONE__ or gp_EGW__ONE____ZERO____ONE____EIGHT____TWO______FOUR____SIX______ONE__ or gp_EGW__ZERO____FOUR____FIVE____FOUR____ONE______FOUR____SIX______ONE__ or gp_EGV__NINE____THREE____SIX____TWO____SIX______FOUR____SIX______ONE__ or gp_EGV__NINE____FIVE____EIGHT____THREE____ONE______FOUR____SIX______ONE__ or gp_EGW__ZERO____SIX____NINE____NINE____TWO______FOUR____SIX______ONE__ or gp_EGW__ZERO____SIX____EIGHT____FOUR____TWO______FOUR____SIX______ONE__ or gp_EGV__NINE____FIVE____SEVEN____EIGHT____EIGHT______FOUR____SIX______ONE__ or gp_EGW__ZERO____FIVE____SEVEN____NINE____SEVEN______FOUR____SIX______ONE__ or gp_EGW__ONE____FOUR____FIVE____SEVEN____ZERO______FOUR____SIX______ONE__ or gp_EGV__NINE____SEVEN____ZERO____SIX____ZERO______FOUR____SIX______ONE__ or gp_EGV__NINE____FOUR____FOUR____FIVE____FIVE______FOUR____SIX______ONE__ or gp_EGW__ONE____TWO____SIX____EIGHT____EIGHT______FOUR____SIX______ONE__ or gp_EGV__NINE____NINE____FOUR____EIGHT____NINE______FOUR____SIX______ONE__ or gp_EGV__NINE____THREE____ONE____TWO____TWO______FOUR____SIX______ONE__ or gp_EGW__ZERO____THREE____SEVEN____ZERO____SEVEN______FOUR____SIX______ONE__ or gp_EGW__ZERO____SEVEN____SIX____FOUR____SIX______FOUR____SIX______ONE__ or gp_EGW__ONE____FOUR____ONE____FIVE____ONE______FOUR____SIX______ONE__ or gp_EGW__ZERO____EIGHT____ONE____NINE____SEVEN______FOUR____SIX______ONE__ or gp_EGW__ZERO____THREE____FIVE____THREE____ZERO______FOUR____SIX______ONE__ or gp_EGV__NINE____FIVE____TWO____NINE____SEVEN______FOUR____SIX______ONE__ or gp_EGW__ZERO____SIX____SIX____FOUR____SEVEN______FOUR____SIX______ONE__ or gp_EGW__ZERO____ONE____TWO____TWO____SEVEN______FOUR____SIX______ONE__ or gp_EGW__ONE____ZERO____FOUR____ONE____FOUR______FOUR____SIX______ONE__ or gp_EGV__NINE____FOUR____EIGHT____EIGHT____EIGHT______FOUR____SIX______ONE__ or gp_EGV__NINE____EIGHT____NINE____ZERO____SEVEN______FOUR____SIX______ONE__ or gp_EGV__NINE____EIGHT____ONE____TWO____SIX______FOUR____SIX______ONE__ or gp_EGW__ONE____ONE____FOUR____EIGHT____SIX______FOUR____SIX______ONE__ or gp_EGW__ZERO____FIVE____THREE____FOUR____THREE______FOUR____SIX______ONE__ or gp_EGV__NINE____NINE____NINE____SIX____ONE______FOUR____SIX______ONE__ or gp_EGW__ONE____THREE____FOUR____ZERO____EIGHT______FOUR____SIX______ONE__ or gp_EGV__NINE____SEVEN____SEVEN____SIX____TWO______FOUR____SIX______ONE__ or gp_EGW__ZERO____FOUR____SIX____FIVE____FIVE______FOUR____SIX______ONE__ or gp_EGW__ONE____TWO____EIGHT____EIGHT____SEVEN______FOUR____SIX______ONE__ or gp_EGW__ONE____THREE____SEVEN____SEVEN____THREE______FOUR____SIX______ONE__ or gp_EGW__ZERO____THREE____ZERO____SIX____TWO______FOUR____SIX______ONE__ or gp_EGV__NINE____FIVE____NINE____NINE____SIX______FOUR____SIX______ONE__ or gp_EGW__ZERO____NINE____FOUR____SEVEN____ONE______FOUR____SIX______ONE__ or gp_EGV__NINE____ONE____TWO____SEVEN____FOUR______FOUR____SIX______ONE__ or gp_EGW__ONE____FIVE____ZERO____FIVE____SEVEN______FOUR____SIX______ONE__ or gp_EGW__ZERO____THREE____ZERO____ONE____TWO______FOUR____SIX______ONE__ or gp_EGV__NINE____TWO____FIVE____SIX____SIX______FOUR____SIX______ONE__ or gp_EGW__ZERO____EIGHT____FIVE____TWO____FOUR______FOUR____SIX______ONE__ or gp_EGV__NINE____FOUR____SIX____ONE____THREE______FOUR____SIX______ONE__ or gp_EGW__ZERO____THREE____ZERO____SEVEN____SEVEN______FOUR____SIX______ONE__ or gp_EGV__NINE____THREE____EIGHT____ONE____NINE______FOUR____SIX______ONE__ or gp_EGW__ONE____FOUR____SIX____SIX____FOUR______FOUR____SIX______ONE__ or gp_EGW__ONE____ZERO____NINE____EIGHT____ZERO______FOUR____SIX______ONE__ or gp_EGV__NINE____FOUR____SIX____TWO____SIX______FOUR____SIX______ONE__ or gp_EGW__ONE____FOUR____THREE____TWO____NINE______FOUR____SIX______ONE__ or gp_EGV__NINE____THREE____FIVE____ZERO____FIVE______FOUR____SIX______ONE__ or gp_EGV__NINE____NINE____TWO____THREE____EIGHT______FOUR____SIX______ONE__ or gp_EGW__ZERO____SIX____EIGHT____TWO____THREE______FOUR____SIX______ONE__ or gp_EGW__ONE____ZERO____SEVEN____SIX____FOUR______FOUR____SIX______ONE__ or gp_EGV__NINE____FOUR____THREE____SEVEN____TWO______FOUR____SIX______ONE__ or gp_EGW__ONE____ZERO____THREE____THREE____TWO______FOUR____SIX______ONE__ or gp_EGV__NINE____THREE____SEVEN____NINE____ZERO______FOUR____SIX______ONE__ or gp_EGV__NINE____THREE____FIVE____NINE____TWO______FOUR____SIX______ONE__ or gp_EGW__ONE____ONE____SEVEN____NINE____THREE______FOUR____SIX______ONE__ or gp_EGW__ZERO____FIVE____FOUR____NINE____FOUR______FOUR____SIX______ONE__ or gp_EGV__NINE____ONE____SEVEN____EIGHT____EIGHT______FOUR____SIX______ONE__ or gp_EGV__NINE____SEVEN____NINE____TWO____EIGHT______FOUR____SIX______ONE__ or gp_EGW__ZERO____THREE____FOUR____FOUR____ZERO______FOUR____SIX______ONE__ or gp_EGV__NINE____TWO____SIX____NINE____ONE______FOUR____SIX______ONE__ or gp_EGW__ZERO____FOUR____NINE____EIGHT____ZERO______FOUR____SIX______ONE__ or gp_EGW__ZERO____SEVEN____FOUR____NINE____ZERO______FOUR____SIX______ONE__ or gp_EGW__ZERO____ZERO____TWO____EIGHT____ONE______FOUR____SIX______ONE__ or gp_EGV__NINE____FOUR____FOUR____THREE____SEVEN______FOUR____SIX______ONE__ or gp_EGW__ZERO____SEVEN____EIGHT____NINE____ZERO______FOUR____SIX______ONE__ or gp_EGV__NINE____FIVE____FIVE____TWO____SIX______FOUR____SIX______ONE__ or gp_EGV__NINE____FIVE____EIGHT____THREE____NINE______FOUR____SIX______ONE__ or gp_EGW__ONE____ONE____ZERO____SEVEN____FOUR______FOUR____SIX______ONE__ or gp_EGV__NINE____TWO____ONE____FOUR____SEVEN______FOUR____SIX______ONE__ or gp_EGW__ONE____ONE____EIGHT____SEVEN____ZERO______FOUR____SIX______ONE__ or gp_EGW__ONE____ONE____TWO____THREE____NINE______FOUR____SIX______ONE__ or gp_EGW__ZERO____FIVE____SIX____SIX____ONE______FOUR____SIX______ONE__ or gp_EGW__ZERO____FOUR____EIGHT____FOUR____SIX______FOUR____SIX______ONE__ or gp_EGW__ONE____ZERO____ZERO____ONE____NINE______FOUR____SIX______ONE__ or gp_EGW__ONE____ZERO____ONE____ZERO____ZERO______FOUR____SIX______ONE__ or gp_EGV__NINE____FIVE____THREE____FIVE____FOUR______FOUR____SIX______ONE__ or gp_EGW__ONE____ZERO____NINE____TWO____THREE______FOUR____SIX______ONE__ or gp_EGV__NINE____FIVE____SIX____TWO____FIVE______FOUR____SIX______ONE__ or gp_EGW__ONE____ZERO____EIGHT____FIVE____EIGHT______FOUR____SIX______ONE__ or gp_EGW__ONE____FOUR____NINE____EIGHT____FOUR______FOUR____SIX______ONE__ or gp_EGV__NINE____THREE____EIGHT____TWO____FIVE______FOUR____SIX______ONE__ or gp_EGV__NINE____EIGHT____NINE____EIGHT____SEVEN______FOUR____SIX______ONE__ or gp_EGW__ONE____FOUR____NINE____FIVE____NINE______FOUR____SIX______ONE__ or gp_EGW__ZERO____THREE____NINE____FOUR____EIGHT______FOUR____SIX______ONE__ or gp_EGV__NINE____SIX____EIGHT____ONE____FIVE______FOUR____SIX______ONE__ or gp_EGW__ZERO____ZERO____TWO____ONE____ONE______FOUR____SIX______ONE__ or gp_EGV__NINE____ONE____THREE____EIGHT____FOUR______FOUR____SIX______ONE__ or gp_EGW__ONE____THREE____ONE____EIGHT____FIVE______FOUR____SIX______ONE__ or gp_EGV__NINE____EIGHT____EIGHT____SIX____TWO______FOUR____SIX______ONE__ or gp_EGW__ONE____FOUR____FIVE____FOUR____NINE______FOUR____SIX______ONE__ or gp_EGW__ZERO____FOUR____TWO____SEVEN____ZERO______FOUR____SIX______ONE__ or gp_EGW__ZERO____EIGHT____TWO____FOUR____NINE______FOUR____SIX______ONE__ or gp_EGW__ZERO____FOUR____EIGHT____FIVE____ZERO______FOUR____SIX______ONE__ or gp_EGW__ONE____TWO____SEVEN____EIGHT____ZERO______FOUR____SIX______ONE__ or gp_EGV__NINE____FOUR____EIGHT____FIVE____SIX______FOUR____SIX______ONE__ or gp_EGW__ZERO____EIGHT____NINE____ONE____TWO______FOUR____SIX______ONE__ or gp_EGV__NINE____THREE____EIGHT____EIGHT____TWO______FOUR____SIX______ONE__ or gp_EGW__ZERO____NINE____SEVEN____SEVEN____SEVEN______FOUR____SIX______ONE__ or gp_EGW__ONE____ONE____ONE____NINE____NINE______FOUR____SIX______ONE__ or gp_EGW__ZERO____NINE____FIVE____ONE____FOUR______FOUR____SIX______ONE__ or gp_EGW__ONE____THREE____THREE____ZERO____SIX______FOUR____SIX______ONE__ or gp_EGW__ZERO____SEVEN____FOUR____FIVE____FOUR______FOUR____SIX______ONE__ or gp_EGW__ZERO____ZERO____ZERO____FOUR____EIGHT______FOUR____SIX______ONE__ or gp_EGW__ZERO____ZERO____SEVEN____FOUR____ONE______FOUR____SIX______ONE__ or gp_EGW__ZERO____THREE____ZERO____SIX____THREE______FOUR____SIX______ONE__ or gp_EGW__ONE____ZERO____TWO____TWO____SIX______FOUR____SIX______ONE__ or gp_EGW__ZERO____THREE____ZERO____NINE____TWO______FOUR____SIX______ONE__ or gp_EGV__NINE____TWO____ONE____ZERO____FOUR______FOUR____SIX______ONE__ or gp_EGW__ONE____ZERO____EIGHT____SIX____SEVEN______FOUR____SIX______ONE__ or gp_EGW__ZERO____SIX____ONE____NINE____ZERO______FOUR____SIX______ONE__ or gp_EGV__NINE____SIX____SEVEN____TWO____NINE______FOUR____SIX______ONE__ or gp_EGW__ONE____FOUR____NINE____FIVE____FOUR______FOUR____SIX______ONE__ or gp_EGW__ZERO____TWO____FOUR____NINE____EIGHT______FOUR____SIX______ONE__ or gp_EGW__ONE____THREE____FIVE____ONE____THREE______FOUR____SIX______ONE__ or gp_EGW__ZERO____TWO____ONE____TWO____THREE______FOUR____SIX______ONE__ or gp_EGV__NINE____NINE____ZERO____EIGHT____TWO______FOUR____SIX______ONE__ or gp_EGV__NINE____SEVEN____THREE____NINE____FOUR______FOUR____SIX______ONE__ or gp_EGW__ZERO____NINE____ZERO____NINE____ZERO______FOUR____SIX______ONE__ or gp_EGV__NINE____EIGHT____NINE____THREE____SEVEN______FOUR____SIX______ONE__ or gp_EGW__ZERO____TWO____ONE____NINE____NINE______FOUR____SIX______ONE__ or gp_EGW__ZERO____EIGHT____ZERO____FOUR____FOUR______FOUR____SIX______ONE__ or gp_EGV__NINE____EIGHT____ONE____SEVEN____SEVEN______FOUR____SIX______ONE__ or gp_EGV__NINE____FIVE____SEVEN____FIVE____ONE______FOUR____SIX______ONE__ or gp_EGW__ONE____TWO____NINE____ONE____FOUR______FOUR____SIX______ONE__ or gp_EGW__ZERO____FIVE____FIVE____THREE____ZERO______FOUR____SIX______ONE__ or gp_EGW__ZERO____EIGHT____NINE____ONE____THREE______FOUR____SIX______ONE__ or gp_EGV__NINE____FIVE____NINE____ONE____EIGHT______FOUR____SIX______ONE__ or gp_EGW__ONE____ZERO____FOUR____FOUR____TWO______FOUR____SIX______ONE__ or gp_EGW__ONE____FOUR____ONE____SEVEN____ZERO______FOUR____SIX______ONE__ or gp_EGW__ZERO____SEVEN____TWO____ZERO____NINE______FOUR____SIX______ONE__ or gp_EGV__NINE____ONE____TWO____SEVEN____NINE______FOUR____SIX______ONE__ or gp_EGW__ONE____FOUR____SIX____ONE____ZERO______FOUR____SIX______ONE__ or gp_EGV__NINE____ONE____FOUR____EIGHT____THREE______FOUR____SIX______ONE__ or gp_EGW__ZERO____EIGHT____TWO____SEVEN____FOUR______FOUR____SIX______ONE__ or gp_EGV__NINE____THREE____ONE____FIVE____FOUR______FOUR____SIX______ONE__ or gp_EGV__NINE____NINE____FOUR____EIGHT____ONE______FOUR____SIX______ONE__ or gp_EGV__NINE____THREE____EIGHT____EIGHT____ZERO______FOUR____SIX______ONE__ or gp_EGV__NINE____TWO____THREE____SEVEN____NINE______FOUR____SIX______ONE__ or gp_EGW__ZERO____SIX____SIX____ONE____SIX______FOUR____SIX______ONE__ or gp_EGW__ZERO____FOUR____SIX____TWO____EIGHT______FOUR____SIX______ONE__ or gp_EGW__ONE____THREE____THREE____NINE____EIGHT______FOUR____SIX______ONE__ or gp_EGW__ONE____TWO____THREE____NINE____FIVE______FOUR____SIX______ONE__ or gp_EGW__ZERO____TWO____SEVEN____SIX____SIX______FOUR____SIX______ONE__ or gp_EGW__ZERO____EIGHT____ONE____ZERO____NINE______FOUR____SIX______ONE__ or gp_EGW__ZERO____SEVEN____ZERO____ZERO____THREE______FOUR____SIX______ONE__ or gp_EGV__NINE____FIVE____SEVEN____TWO____NINE______FOUR____SIX______ONE__ or gp_EGW__ONE____ZERO____ZERO____ONE____FIVE______FOUR____SIX______ONE__ or gp_EGW__ZERO____SIX____ZERO____SIX____SIX______FOUR____SIX______ONE__ or gp_EGW__ZERO____THREE____FIVE____NINE____SEVEN______FOUR____SIX______ONE__ or gp_EGV__NINE____FIVE____SIX____EIGHT____FIVE______FOUR____SIX______ONE__ or gp_EGW__ZERO____TWO____ZERO____SEVEN____EIGHT______FOUR____SIX______ONE__ or gp_EGV__NINE____THREE____EIGHT____THREE____FIVE______FOUR____SIX______ONE__ or gp_EGV__NINE____SIX____EIGHT____SEVEN____FIVE______FOUR____SIX______ONE__ or gp_EGV__NINE____SIX____EIGHT____SEVEN____FOUR______FOUR____SIX______ONE__ or gp_EGV__NINE____THREE____FIVE____ZERO____SEVEN______FOUR____SIX______ONE__ or gp_EGW__ZERO____SIX____TWO____SEVEN____SEVEN______FOUR____SIX______ONE__ or gp_EGW__ZERO____ZERO____NINE____THREE____FOUR______FOUR____SIX______ONE__ or gp_EGV__NINE____NINE____EIGHT____FOUR____FIVE______FOUR____SIX______ONE__ or gp_EGW__ZERO____THREE____ONE____THREE____FIVE______FOUR____SIX______ONE__ or gp_EGW__ZERO____THREE____ONE____ZERO____NINE______FOUR____SIX______ONE__ or gp_EGW__ZERO____SIX____EIGHT____THREE____ONE______FOUR____SIX______ONE__ or gp_EGV__NINE____TWO____THREE____EIGHT____FOUR______FOUR____SIX______ONE__ or gp_EGW__ONE____FOUR____ZERO____ONE____ZERO______FOUR____SIX______ONE__ or gp_EGW__ONE____ZERO____TWO____SIX____NINE______FOUR____SIX______ONE__ or gp_EGW__ZERO____EIGHT____ZERO____THREE____SEVEN______FOUR____SIX______ONE__ or gp_EGW__ZERO____NINE____TWO____TWO____EIGHT______FOUR____SIX______ONE__ or gp_EGW__ZERO____TWO____TWO____EIGHT____SIX______FOUR____SIX______ONE__ or gp_EGV__NINE____THREE____SEVEN____EIGHT____FIVE______FOUR____SIX______ONE__ or gp_EGW__ZERO____THREE____FIVE____ONE____FIVE______FOUR____SIX______ONE__ or gp_EGW__ONE____TWO____FIVE____TWO____TWO______FOUR____SIX______ONE__ or gp_EGV__NINE____SEVEN____FIVE____TWO____THREE______FOUR____SIX______ONE__ or gp_EGW__ONE____THREE____EIGHT____SIX____FIVE______FOUR____SIX______ONE__ or gp_EGW__ONE____TWO____EIGHT____FOUR____FIVE______FOUR____SIX______ONE__ or gp_EGV__NINE____ONE____NINE____ONE____FOUR______FOUR____SIX______ONE__ or gp_EGV__NINE____THREE____TWO____ZERO____SIX______FOUR____SIX______ONE__ or gp_EGW__ZERO____TWO____NINE____SIX____THREE______FOUR____SIX______ONE__ or gp_EGW__ZERO____SEVEN____EIGHT____FIVE____EIGHT______FOUR____SIX______ONE__ or gp_EGW__ZERO____ONE____SEVEN____FIVE____NINE______FOUR____SIX______ONE__ or gp_EGV__NINE____SEVEN____TWO____FOUR____NINE______FOUR____SIX______ONE__ or gp_EGV__NINE____TWO____ONE____FIVE____SIX______FOUR____SIX______ONE__ or gp_EGV__NINE____NINE____SEVEN____FIVE____THREE______FOUR____SIX______ONE__ or gp_EGV__NINE____ONE____EIGHT____SIX____ZERO______FOUR____SIX______ONE__ or gp_EGW__ZERO____EIGHT____SIX____THREE____ONE______FOUR____SIX______ONE__ or gp_EGW__ZERO____THREE____ZERO____ZERO____NINE______FOUR____SIX______ONE__ or gp_EGW__ZERO____THREE____ZERO____ZERO____THREE______FOUR____SIX______ONE__ or gp_EGW__ONE____FIVE____TWO____FIVE____FOUR______FOUR____SIX______ONE__ or gp_EGW__ZERO____TWO____FOUR____THREE____ONE______FOUR____SIX______ONE__ or gp_EGV__NINE____FOUR____EIGHT____EIGHT____SEVEN______FOUR____SIX______ONE__ or gp_EGW__ONE____ZERO____FOUR____SEVEN____TWO______FOUR____SIX______ONE__ or gp_EGV__NINE____ONE____TWO____TWO____ZERO______FOUR____SIX______ONE__ or gp_EGW__ZERO____TWO____FIVE____ONE____FIVE______FOUR____SIX______ONE__ or gp_EGW__ZERO____ONE____ONE____EIGHT____FIVE______FOUR____SIX______ONE__ or gp_EGV__NINE____SIX____TWO____TWO____THREE______FOUR____SIX______ONE__ or gp_EGW__ZERO____SIX____ZERO____FOUR____SEVEN______FOUR____SIX______ONE__ or gp_EGW__ZERO____EIGHT____THREE____TWO____SIX______FOUR____SIX______ONE__ or gp_EGV__NINE____SIX____ONE____SEVEN____FOUR______FOUR____SIX______ONE__ or gp_EGW__ZERO____NINE____SEVEN____FOUR____NINE______FOUR____SIX______ONE__ or gp_EGW__ZERO____EIGHT____SEVEN____FIVE____ONE______FOUR____SIX______ONE__ or gp_EGW__ONE____ZERO____SEVEN____ONE____ZERO______FOUR____SIX______ONE__ or gp_EGW__ZERO____TWO____ONE____SEVEN____TWO______FOUR____SIX______ONE__ or gp_EGW__ONE____FOUR____SIX____EIGHT____FIVE______FOUR____SIX______ONE__ or gp_EGV__NINE____THREE____SEVEN____EIGHT____NINE______FOUR____SIX______ONE__ or gp_EGW__ZERO____FOUR____TWO____SIX____TWO______FOUR____SIX______ONE__ or gp_EGW__ONE____TWO____NINE____NINE____TWO______FOUR____SIX______ONE__ or gp_EGV__NINE____TWO____ZERO____FOUR____SEVEN______FOUR____SIX______ONE__ or gp_EGW__ONE____ZERO____TWO____THREE____SIX______FOUR____SIX______ONE__ or gp_EGW__ZERO____TWO____TWO____FIVE____NINE______FOUR____SIX______ONE__ or gp_EGW__ZERO____FOUR____SEVEN____ONE____ONE______FOUR____SIX______ONE__ or gp_EGV__NINE____FOUR____ONE____NINE____EIGHT______FOUR____SIX______ONE__ or gp_EGW__ZERO____ONE____TWO____ZERO____FOUR______FOUR____SIX______ONE__ or gp_EGV__NINE____FIVE____ONE____SEVEN____SIX______FOUR____SIX______ONE__ or gp_EGW__ZERO____FIVE____EIGHT____SEVEN____ZERO______FOUR____SIX______ONE__ or gp_EGV__NINE____SIX____ONE____SEVEN____EIGHT______FOUR____SIX______ONE__ or gp_EGV__NINE____NINE____THREE____ONE____SIX______FOUR____SIX______ONE__ or gp_EGV__NINE____FIVE____SIX____FIVE____SEVEN______FOUR____SIX______ONE__ or gp_EGW__ZERO____ZERO____SEVEN____EIGHT____THREE______FOUR____SIX______ONE__ or gp_EGW__ZERO____SEVEN____FOUR____SIX____EIGHT______FOUR____SIX______ONE__ or gp_EGW__ONE____TWO____TWO____ZERO____THREE______FOUR____SIX______ONE__ or gp_EGV__NINE____ONE____THREE____THREE____FIVE______FOUR____SIX______ONE__ or gp_EGW__ZERO____EIGHT____FIVE____TWO____THREE______FOUR____SIX______ONE__ or gp_EGV__NINE____FOUR____FOUR____FIVE____SIX______FOUR____SIX______ONE__ or gp_EGV__NINE____TWO____THREE____EIGHT____SIX______FOUR____SIX______ONE__ or gp_EGV__NINE____FOUR____EIGHT____EIGHT____ZERO______FOUR____SIX______ONE__ or gp_EGW__ZERO____FIVE____ONE____EIGHT____THREE______FOUR____SIX______ONE__ or gp_EGV__NINE____ONE____TWO____EIGHT____ZERO______FOUR____SIX______ONE__ or gp_EGW__ZERO____EIGHT____ONE____FIVE____NINE______FOUR____SIX______ONE__ or gp_EGV__NINE____EIGHT____SEVEN____ONE____SIX______FOUR____SIX______ONE__ or gp_EGW__ZERO____TWO____FOUR____THREE____FOUR______FOUR____SIX______ONE__ or gp_EGW__ONE____THREE____ZERO____FOUR____SIX______FOUR____SIX______ONE__ or gp_EGV__NINE____NINE____EIGHT____FOUR____FOUR______FOUR____SIX______ONE__ or gp_EGW__ONE____ZERO____ZERO____SEVEN____FOUR______FOUR____SIX______ONE__ or gp_EGW__ZERO____SEVEN____TWO____ZERO____EIGHT______FOUR____SIX______ONE__ or gp_EGW__ONE____FOUR____ONE____EIGHT____THREE______FOUR____SIX______ONE__ or gp_EGV__NINE____THREE____SIX____TWO____ZERO______FOUR____SIX______ONE__ or gp_EGW__ZERO____ZERO____SEVEN____FIVE____SIX______FOUR____SIX______ONE__ or gp_EGW__ZERO____THREE____THREE____FOUR____ZERO______FOUR____SIX______ONE__ or gp_EGW__ZERO____ZERO____SIX____EIGHT____EIGHT______FOUR____SIX______ONE__ or gp_EGW__ZERO____FIVE____FOUR____ZERO____SEVEN______FOUR____SIX______ONE__ or gp_EGW__ONE____FOUR____THREE____THREE____ZERO______FOUR____SIX______ONE__ or gp_EGW__ZERO____THREE____ZERO____THREE____ONE______FOUR____SIX______ONE__ or gp_EGW__ONE____ZERO____ZERO____TWO____TWO______FOUR____SIX______ONE__ or gp_EGW__ONE____TWO____TWO____EIGHT____TWO______FOUR____SIX______ONE__ or gp_EGW__ZERO____TWO____TWO____SIX____ZERO______FOUR____SIX______ONE__ or

(continued) gp_EGV__NINE____TWO____THREE____FOUR____FOUR______FOUR____SIX______ONE__ or gp_EGW__ONE____TWO____NINE____ONE____FIVE______FOUR____SIX______ONE__ or gp_EGV__NINE____TWO____ZERO____NINE____NINE______FOUR____SIX______ONE__

3. CDP phosphatase
   CDP + H2O -> phosphate + CMP + H+  (cytosol)
   Genes: gp_EGW__ZERO____SIX____EIGHT____SEVEN____FOUR______FOUR____SIX______ONE__ or gp_EGW__ONE____FOUR____FOUR____EIGHT____THREE______FOUR____SIX______ONE__ or gp_EGV__NINE____ONE____NINE____FIVE____EIGHT______FOUR____SIX______ONE__ or gp_EGW__ZERO____SEVEN____TWO____EIGHT____ONE______FOUR____SIX______ONE__ or gp_EGV__NINE____NINE____TWO____FIVE____FOUR______FOUR____SIX______ONE__ or gp_EGW__ZERO____ONE____SIX____FOUR____NINE______FOUR____SIX______ONE__ or gp_EGW__ONE____FOUR____SIX____ONE____FOUR______FOUR____SIX______ONE__ or gp_EGV__NINE____SEVEN____ONE____THREE____FOUR______FOUR____SIX______ONE__ or gp_EGW__ZERO____SEVEN____TWO____EIGHT____TWO______FOUR____SIX______ONE__ or gp_EGV__NINE____SEVEN____EIGHT____SEVEN____SEVEN______FOUR____SIX______ONE__ or gp_EGW__ONE____ONE____SIX____ONE____EIGHT______FOUR____SIX______ONE__ or gp_EGW__ZERO____FIVE____SIX____FIVE____SIX______FOUR____SIX______ONE__ or gp_EGV__NINE____NINE____TWO____FIVE____FIVE______FOUR____SIX______ONE__ or gp_EGV__NINE____FIVE____FOUR____THREE____ZERO______FOUR____SIX______ONE__ or gp_EGV__NINE____ONE____NINE____SEVEN____FIVE______FOUR____SIX______ONE__ or gp_EGV__NINE____SEVEN____FOUR____ONE____NINE______FOUR____SIX______ONE__

Subsystem: UTP and CTP dephosphorylation I